reduced_model_S26 (LewisLabUCSD/iCHO3K): TRANSPORT, EXTRACELLULAR (part 3 of 7)
Organism: an organism or community that the file does not name
992 reactions and 213 genes.

291. Amino Acid-Polyamine-Organocation (APC) TCDB:2.A.3.8.15 (r2068)
   l-valine [cytosol] + l-citrulline [extracellular space] → l-citrulline [cytosol] + l-valine [extracellular space]
   Genes: (Slc7a6 or Slc7a9) and Slc3a2

292. Y+LAT2 Utilized transport (r1966)
   l-citrulline [cytosol] + sodium [extracellular space] + l-proline [extracellular space] → l-proline [cytosol] + sodium [cytosol] + l-citrulline [extracellular space]
   Genes: Slc7a6 and Slc3a2

293. Amino Acid-Polyamine-Organocation (APC) TCDB:2.A.3.8.15 (r2069)
   l-threonine [cytosol] + l-citrulline [extracellular space] → l-citrulline [cytosol] + l-threonine [extracellular space]
   Genes: (Slc7a6 or Slc7a9) and Slc3a2

294. Y+LAT2 Utilized transport (r1976)
   l-citrulline [cytosol] + sodium [extracellular space] + l-valine [extracellular space] → l-valine [cytosol] + sodium [cytosol] + l-citrulline [extracellular space]
   Genes: Slc7a6 and Slc3a2

295. Amino Acid-Polyamine-Organocation (APC) TCDB:2.A.3.8.15 (r2070)
   l-homoserine [cytosol] + l-citrulline [extracellular space] → l-citrulline [cytosol] + l-homoserine [extracellular space]
   Genes: (Slc7a6 or Slc7a9) and Slc3a2

296. Y+LAT2 Utilized transport (r1981)
   l-citrulline [cytosol] + sodium [extracellular space] + l-threonine [extracellular space] → l-threonine [cytosol] + sodium [cytosol] + l-citrulline [extracellular space]
   Genes: Slc7a6 and Slc3a2

297. Amino Acid-Polyamine-Organocation (APC) TCDB:2.A.3.8.15 (r2071)
   l-isoleucine [cytosol] + l-citrulline [extracellular space] → l-citrulline [cytosol] + l-isoleucine [extracellular space]
   Genes: (Slc7a6 or Slc7a9) and Slc3a2

298. Y+LAT2 Utilized transport (r1986)
   l-citrulline [cytosol] + sodium [extracellular space] + l-homoserine [extracellular space] → l-homoserine [cytosol] + sodium [cytosol] + l-citrulline [extracellular space]
   Genes: Slc7a6 and Slc3a2

299. Amino Acid-Polyamine-Organocation (APC) TCDB:2.A.3.8.1 (r1556)
   l-homoserine [cytosol] + glycine [extracellular space] ⇌ glycine [cytosol] + l-homoserine [extracellular space]
   Genes: Slc7a5

300. glycine reversible transport via sodium and chloride symport (2:1:1) (GLYt7_211_r)
   glycine [extracellular space] + 2 sodium [extracellular space] + chloride [extracellular space] ⇌ glycine [cytosol] + 2 sodium [cytosol] + chloride [cytosol]
   Genes: (Slc6a18 and Cltrn) or (Slc6a18 and Ace2) or Slc6a9

301. K+-Cl- cotransporter (NH4+) (KCC2t)
   ammonium [extracellular space] + chloride [extracellular space] ⇌ ammonium [cytosol] + chloride [cytosol]
   Genes: Slc12a4 or Slc12a7 or Slc12a6 or Slc12a5

302. K+-Cl- cotransport (KCCt)
   potassium [extracellular space] + chloride [extracellular space] ⇌ potassium [cytosol] + chloride [cytosol]
   Genes: Slc12a7 or Slc12a5 or Slc12a6 or Slc12a4

303. sulfate transport via chloride countertransport (2:2) (SO4CLtex)
   sulfate [extracellular space] + 2 chloride [cytosol] → sulfate [cytosol] + 2 chloride [extracellular space]
   Genes: Slc26a1 or Slc26a2 or Slc26a7 or Slc26a8 or Slc26a9 or Slc26a11

304. chloride transport via bicarbonate countertransport (CLHCOtex)
   2 bicarbonate [cytosol] + chloride [extracellular space] → 2 bicarbonate [extracellular space] + chloride [cytosol]
   Genes: Slc26a6

305. Cholic acid 3-sulfate transport via bicarbonate countertransport (CA3St)
   bicarbonate [cytosol] + cholic acid 3-sulfate [extracellular space] ⇌ bicarbonate [extracellular space] + cholic acid 3-sulfate [cytosol]
   Genes: Slco1b3

306. Cholic acid 3-sulfate ABC bile acid transporter (CA3Sabc)
   atp c10h12n5o13p3 [cytosol] + h2o [cytosol] + cholic acid 3-sulfate [cytosol] → proton [cytosol] + phosphate [cytosol] + adp c10h12n5o10p2 [cytosol] + cholic acid 3-sulfate [extracellular space]
   Genes: Abcc3 or Abcc4 or Abcc2 or Abcg2

307. Deoxycholic acid 3-sulfate transport via bicarbonate countertransport (DCA3St)
   bicarbonate [cytosol] + deoxycholic acid 3-sulfate [extracellular space] ⇌ bicarbonate [extracellular space] + deoxycholic acid 3-sulfate [cytosol]
   Genes: Slco1b3

308. Deoxycholic acid 3-sulfate ABC bile acid transporter (DCA3Sabc)
   atp c10h12n5o13p3 [cytosol] + h2o [cytosol] + deoxycholic acid 3-sulfate [cytosol] → proton [cytosol] + phosphate [cytosol] + adp c10h12n5o10p2 [cytosol] + deoxycholic acid 3-sulfate [extracellular space]
   Genes: Abcc3 or Abcc4 or Abcc2 or Abcg2

309. estradiol glucuronide transport via bicarbonate countertransport (ESTRADIOLGLCt)
   bicarbonate [cytosol] + 17beta-estradiol 3-glucosiduronic acid [extracellular space] ⇌ bicarbonate [extracellular space] + 17beta-estradiol 3-glucosiduronic acid [cytosol]
   Genes: Slco1b3 or Slco4a1 or Slco1c1

310. 17-beta-D-glucuronide transport (ATP-dependent) (ESTRADIOLGLCt2)
   atp c10h12n5o13p3 [cytosol] + h2o [cytosol] + 17beta-estradiol 3-glucosiduronic acid [cytosol] → proton [cytosol] + phosphate [cytosol] + adp c10h12n5o10p2 [cytosol] + 17beta-estradiol 3-glucosiduronic acid [extracellular space]
   Genes: Abcc4 or Abcc1 or Abcc2 or Abcc3

311. estrone 3-sulfate transport via bicarbonate countertransport (ESTRONESt)
   bicarbonate [cytosol] + estrone 3-sulfate [extracellular space] ⇌ bicarbonate [extracellular space] + estrone 3-sulfate [cytosol]
   Genes: LOC100771487 or Slco1b3 or LOC100771780 or Slco4c1 or Slco2b1 or Slco1c1 or Slco3a1 or Slco4a1

312. Estrone sulfate compound transport (ESTROSABCCte)
   atp c10h12n5o13p3 [cytosol] + h2o [cytosol] + estrone 3-sulfate [cytosol] → proton [cytosol] + phosphate [cytosol] + adp c10h12n5o10p2 [cytosol] + estrone 3-sulfate [extracellular space]
   Genes: LOC100773221

313. Glycocholic acid 3-sulfate transport via bicarbonate countertransport (GCA3St)
   bicarbonate [cytosol] + glycocholic acid 3-sulfate [extracellular space] ⇌ bicarbonate [extracellular space] + glycocholic acid 3-sulfate [cytosol]
   Genes: Slco1b3

314. Glycocholic acid 3-sulfate ABC bile acid transporter (GCA3Sabc)
   atp c10h12n5o13p3 [cytosol] + h2o [cytosol] + glycocholic acid 3-sulfate [cytosol] → proton [cytosol] + phosphate [cytosol] + adp c10h12n5o10p2 [cytosol] + glycocholic acid 3-sulfate [extracellular space]
   Genes: Abcc3 or Abcc4 or Abcc2 or Abcg2

315. Glycochenodeoxycholic acid 3-sulfate via bicarbonate countertransport (GCDCA3St)
   bicarbonate [cytosol] + glycochenodeoxycholic acid 3-sulfate [extracellular space] ⇌ bicarbonate [extracellular space] + glycochenodeoxycholic acid 3-sulfate [cytosol]
   Genes: Slco1b3

316. Glycochenodeoxycholic acid 3-sulfate ABC bile acid transporter (GCDCA3Sabc)
   atp c10h12n5o13p3 [cytosol] + h2o [cytosol] + glycochenodeoxycholic acid 3-sulfate [cytosol] → proton [cytosol] + phosphate [cytosol] + adp c10h12n5o10p2 [cytosol] + glycochenodeoxycholic acid 3-sulfate [extracellular space]
   Genes: Abcc3 or Abcc4 or Abcc2 or Abcg2

317. Glycodeoxycholic acid 3-sulfate via bicarbonate countertransport (GDCA3St)
   bicarbonate [cytosol] + glycodeoxycholic acid 3-sulfate [extracellular space] ⇌ bicarbonate [extracellular space] + glycodeoxycholic acid 3-sulfate [cytosol]
   Genes: Slco1b3

318. Glycodeoxycholic acid 3-sulfate ABC bile acid transporter (GDCA3Sabc)
   atp c10h12n5o13p3 [cytosol] + h2o [cytosol] + glycodeoxycholic acid 3-sulfate [cytosol] → proton [cytosol] + phosphate [cytosol] + adp c10h12n5o10p2 [cytosol] + glycodeoxycholic acid 3-sulfate [extracellular space]
   Genes: Abcc3 or Abcc4 or Abcc2 or Abcg2

319. Glycoursodeoxycholic acid 3-sulfate via bicarbonate countertransport (GUDCA3St)
   bicarbonate [cytosol] + glycoursodeoxycholic acid 3-sulfate [extracellular space] ⇌ bicarbonate [extracellular space] + glycoursodeoxycholic acid 3-sulfate [cytosol]
   Genes: Slco1b3

320. Glycoursodeoxycholic acid 3-sulfate ABC bile acid transporter (GUDCA3Sabc)
   atp c10h12n5o13p3 [cytosol] + h2o [cytosol] + glycoursodeoxycholic acid 3-sulfate [cytosol] → proton [cytosol] + phosphate [cytosol] + adp c10h12n5o10p2 [cytosol] + glycoursodeoxycholic acid 3-sulfate [extracellular space]
   Genes: Abcc3 or Abcc4 or Abcc2 or Abcg2

321. Lithocholic acid 3-sulfate transport via bicarbonate countertransport (LCA3St)
   bicarbonate [cytosol] + lithocholic acid 3-sulfate [extracellular space] ⇌ bicarbonate [extracellular space] + lithocholic acid 3-sulfate [cytosol]
   Genes: Slco1b3

322. prostaglandin transport via bicarbonate countertransport (PROSTGE1t)
   bicarbonate [cytosol] + prostaglandin e1 [extracellular space] ⇌ bicarbonate [extracellular space] + prostaglandin e1 [cytosol]
   Genes: Slco3a1 or Slco2a1

323. prostaglandin transport via bicarbonate countertransport (PROSTGE2t)
   bicarbonate [cytosol] + prostaglandin e2 [extracellular space] ⇌ bicarbonate [extracellular space] + prostaglandin e2 [cytosol]
   Genes: LOC100771487 or LOC100771780 or Slco1b3 or Slco4a1 or Slco2b1 or Slco3a1 or Slco2a1

324. Taurocholic acid 3-sulfate transport via bicarbonate countertransport (TCA3St)
   bicarbonate [cytosol] + taurocholic acid 3-sulfate [extracellular space] ⇌ bicarbonate [extracellular space] + taurocholic acid 3-sulfate [cytosol]
   Genes: Slco1b3

325. Taurochenodeoxycholic acid 3-sulfate transport via bicarbonate countertransport (TCDCA3St)
   bicarbonate [cytosol] + taurochenodeoxycholic acid 3-sulfate [extracellular space] ⇌ bicarbonate [extracellular space] + taurochenodeoxycholic acid 3-sulfate [cytosol]
   Genes: Slco1b3

326. taurocholate transport via bicarbonate countertransport (TCHOLAt)
   bicarbonate [cytosol] + taurocholic acid c26h45no7s [extracellular space] ⇌ bicarbonate [extracellular space] + taurocholic acid c26h45no7s [cytosol]
   Genes: LOC100771487 or LOC100771780 or Slco1b3 or Slco2b1 or Slco4a1

327. Taurodeoxycholic acid 3-sulfate transport via bicarbonate countertransport (TDCA3St)
   bicarbonate [cytosol] + taurodeoxycholic acid 3-sulfate [extracellular space] ⇌ bicarbonate [extracellular space] + taurodeoxycholic acid 3-sulfate [cytosol]
   Genes: Slco1b3

328. T4 transport via bicarbonate countertransport (THYOXt)
   bicarbonate [cytosol] + l-thyroxine [extracellular space] ⇌ bicarbonate [extracellular space] + l-thyroxine [cytosol]
   Genes: LOC100771487 or LOC100771780 or Slco1b3 or Slco1c1 or Slco2b1 or Slco4a1

329. T3 transport via bicarbonate countertransport (TRIODTHYt)
   bicarbonate [cytosol] + triiodothyronine [extracellular space] ⇌ bicarbonate [extracellular space] + triiodothyronine [cytosol]
   Genes: LOC100771487 or LOC100771780 or Slco1b3 or Slco4a1 or Slco4c1 or Slco1c1

330. Tauroursodeoxycholic acid 3-sulfate transport via bicarbonate countertransport (TUDCA3St)
   bicarbonate [cytosol] + tauroursodeoxycholic acid 3-sulfate [extracellular space] ⇌ bicarbonate [extracellular space] + tauroursodeoxycholic acid 3-sulfate [cytosol]
   Genes: Slco1b3

331. Ursodeoxycholic acid 3-sulfate transport via bicarbonate countertransport (UDCA3St)
   bicarbonate [cytosol] + ursodeoxycholic acid 3-sulfate [extracellular space] ⇌ bicarbonate [extracellular space] + ursodeoxycholic acid 3-sulfate [cytosol]
   Genes: Slco1b3

332. Resistance-Nodulation-Cell Division (RND) TCDB:2.A.60.1.14 (r2175)
   bicarbonate [cytosol] + glutathionyl-leuc4 [cytosol] + ursodeoxycholate [extracellular space] ⇌ bicarbonate [extracellular space] + glutathionyl-leuc4 [extracellular space] + ursodeoxycholate [cytosol]
   Genes: LOC100771780

333. Transport of Bile Acid, Ursodeoxycholate, Active Transport (HC02194te)
   atp c10h12n5o13p3 [cytosol] + h2o [cytosol] + ursodeoxycholate [cytosol] → proton [cytosol] + phosphate [cytosol] + adp c10h12n5o10p2 [cytosol] + ursodeoxycholate [extracellular space]
   Genes: Abcc3 or Abcb11 or Abcc2 or Abcc4

334. Ursodeoxycholic acid transport via sodium cotransport (UDCHOLt2)
   2 sodium [extracellular space] + ursodeoxycholate [extracellular space] → 2 sodium [cytosol] + ursodeoxycholate [cytosol]
   Genes: Slc10a1 or Slc10a2

335. Resistance-Nodulation-Cell Division (RND) TCDB:2.A.60.1.14 (r2176)
   bicarbonate [cytosol] + ursodeoxycholate [extracellular space] + s-glutathionyl-2-4-dinitrobenzene [cytosol] ⇌ bicarbonate [extracellular space] + ursodeoxycholate [cytosol] + s-glutathionyl-2-4-dinitrobenzene [extracellular space]
   Genes: LOC100771780

336. Resistance-Nodulation-Cell Division (RND) TCDB:2.A.60.1.14 (r2183)
   bicarbonate [cytosol] + s-glutathionyl-ethacrynic-acid [cytosol] + glycoursodeoxycholate [extracellular space] ⇌ bicarbonate [extracellular space] + s-glutathionyl-ethacrynic-acid [extracellular space] + glycoursodeoxycholate [cytosol]
   Genes: LOC100771780

337. Ursodeoxycholic acid 3-sulfate ABC bile acid transporter (UDCA3Sabc)
   atp c10h12n5o13p3 [cytosol] + h2o [cytosol] + ursodeoxycholic acid 3-sulfate [cytosol] → proton [cytosol] + phosphate [cytosol] + adp c10h12n5o10p2 [cytosol] + ursodeoxycholic acid 3-sulfate [extracellular space]
   Genes: Abcc3 or Abcc4 or Abcc2 or Abcg2

338. Tauroursodeoxycholic acid 3-sulfate ABC bile acid transporter (TUDCA3Sabc)
   atp c10h12n5o13p3 [cytosol] + h2o [cytosol] + tauroursodeoxycholic acid 3-sulfate [cytosol] → proton [cytosol] + phosphate [cytosol] + adp c10h12n5o10p2 [cytosol] + tauroursodeoxycholic acid 3-sulfate [extracellular space]
   Genes: Abcc3 or Abcc4 or Abcc2 or Abcg2

339. Taurodeoxycholic acid 3-sulfate ABC bile acid transporter (TDCA3Sabc)
   atp c10h12n5o13p3 [cytosol] + h2o [cytosol] + taurodeoxycholic acid 3-sulfate [cytosol] → proton [cytosol] + phosphate [cytosol] + adp c10h12n5o10p2 [cytosol] + taurodeoxycholic acid 3-sulfate [extracellular space]
   Genes: Abcc3 or Abcc4 or Abcc2 or Abcg2

340. ABC bile acid transporter (TCHOLAt3)
   atp c10h12n5o13p3 [cytosol] + h2o [cytosol] + taurocholic acid c26h45no7s [cytosol] → proton [cytosol] + phosphate [cytosol] + adp c10h12n5o10p2 [cytosol] + taurocholic acid c26h45no7s [extracellular space]
   Genes: Abcb11 or Abcc3

341. Taurochenodeoxycholic acid 3-sulfate ABC bile acid transporter (TCDCA3Sabc)
   atp c10h12n5o13p3 [cytosol] + h2o [cytosol] + taurochenodeoxycholic acid 3-sulfate [cytosol] → proton [cytosol] + phosphate [cytosol] + adp c10h12n5o10p2 [cytosol] + taurochenodeoxycholic acid 3-sulfate [extracellular space]
   Genes: Abcc3 or Abcc4 or Abcc2 or Abcg2

342. Taurocholic acid 3-sulfate ABC bile acid transporter (TCA3Sabc)
   atp c10h12n5o13p3 [cytosol] + h2o [cytosol] + taurocholic acid 3-sulfate [cytosol] → proton [cytosol] + phosphate [cytosol] + adp c10h12n5o10p2 [cytosol] + taurocholic acid 3-sulfate [extracellular space]
   Genes: Abcc3 or Abcc4 or Abcc2 or Abcg2

343. prostaglandine E2 transport (ATP-dependent) (PROSTGE2t3)
   atp c10h12n5o13p3 [cytosol] + h2o [cytosol] + prostaglandin e2 [cytosol] → proton [cytosol] + phosphate [cytosol] + adp c10h12n5o10p2 [cytosol] + prostaglandin e2 [extracellular space]
   Genes: Abcc4

344. prostaglandine E1 transport (ATP-dependent) (PROSTGE1t3)
   atp c10h12n5o13p3 [cytosol] + h2o [cytosol] + prostaglandin e1 [cytosol] → proton [cytosol] + phosphate [cytosol] + adp c10h12n5o10p2 [cytosol] + prostaglandin e1 [extracellular space]
   Genes: Abcc4

345. Lithocholic acid 3-sulfate ABC bile acid transporter (LCA3Sabc)
   atp c10h12n5o13p3 [cytosol] + h2o [cytosol] + lithocholic acid 3-sulfate [cytosol] → proton [cytosol] + phosphate [cytosol] + adp c10h12n5o10p2 [cytosol] + lithocholic acid 3-sulfate [extracellular space]
   Genes: Abcc3 or Abcc4 or Abcc2 or Abcg2

346. chloride transport via oxalate countertransport (2:1) (CLOXAtex2)
   oxalate [cytosol] + 2 chloride [extracellular space] → 2 chloride [cytosol] + oxalate [extracellular space]
   Genes: Slc26a6

347. transport of taurine into the intestinal cells by beta transport system (TAUBETAtc)
   taurine c2h7no3s [extracellular space] + 2 sodium [extracellular space] + chloride [extracellular space] → 2 sodium [cytosol] + chloride [cytosol] + taurine c2h7no3s [cytosol]
   Genes: Slc6a6

348. taurine transport (sodium symport) (2:1) (TAURt4_2_r)
   taurine c2h7no3s [extracellular space] + 2 sodium [extracellular space] ⇌ 2 sodium [cytosol] + taurine c2h7no3s [cytosol]
   Genes: Slc6a6

349. Neurotransmitter:Sodium Symporter (Nss) Tcdb:2.A.22.3.3 (r1540)
   taurine c2h7no3s [extracellular space] + sodium [extracellular space] + chloride [extracellular space] → sodium [cytosol] + chloride [cytosol] + taurine c2h7no3s [cytosol]
   Genes: Slc6a6

350. Active transport (r1162)
   atp c10h12n5o13p3 [cytosol] + h2o [cytosol] + sulfate [cytosol] → proton [cytosol] + phosphate [cytosol] + adp c10h12n5o10p2 [cytosol] + sulfate [extracellular space]

351. sulfate transport via bicarbonate countertransport (SO4HCOtex)
   2 bicarbonate [cytosol] + sulfate [extracellular space] → sulfate [cytosol] + 2 bicarbonate [extracellular space]
   Genes: Slc26a7 or Slc26a9 or Slc26a2 or Slc26a8 or Slc26a11 or Slc26a1 or Slc26a3 or Slc26a6

352. D-aspartate transport via Na, H symport and K antiport (ASPDt6)
   proton [extracellular space] + 3 sodium [extracellular space] + d-aspartate(1-) [extracellular space] + potassium [cytosol] → proton [cytosol] + 3 sodium [cytosol] + d-aspartate(1-) [cytosol] + potassium [extracellular space]
   Genes: Slc1a6 or Slc1a1 or Slc1a3 or Slc1a2 or Slc1a7

353. Na+/K+ exchanging ATPase (NaKt), EC 3.6.3.9
   atp c10h12n5o13p3 [cytosol] + h2o [cytosol] + 3 sodium [cytosol] + 2 potassium [extracellular space] → proton [cytosol] + phosphate [cytosol] + adp c10h12n5o10p2 [cytosol] + 3 sodium [extracellular space] + 2 potassium [cytosol]
   Genes: (Atp1b1 and Atp1a3) or (Atp1b1 and Atp1a4) or (Atp1b1 and Atp1a2) or (Atp1b1 and Atp1a1) or (Atp1b2 and Atp1a3) or (Atp1b2 and Atp1a4) or (Atp1b2 and Atp1a2) or (Atp1b2 and Atp1a1) or (Atp1b3 and Atp1a3) or (Atp1b3 and Atp1a4) or (Atp1b3 and Atp1a2) or (Atp1b3 and Atp1a1)

354. Amino Acid-Polyamine-Organocation (APC) TCDB:2.A.3.8.1 (r1544)
   l-glutamine [cytosol] + glycine [extracellular space] ⇌ glycine [cytosol] + l-glutamine [extracellular space]
   Genes: Slc7a5

355. L-cysteine/L-glutamine Na-dependent exchange (Gln-L in) (GLNCYSNaEx)
   l-cysteine [cytosol] + sodium [extracellular space] + l-glutamine [extracellular space] → l-glutamine [cytosol] + l-cysteine [extracellular space] + sodium [cytosol]
   Genes: Slc1a5

356. L-cysteine/L-glutamine Na-dependent exchange (Cys-L in) (CYSGLNNaEx)
   l-glutamine [cytosol] + l-cysteine [extracellular space] + sodium [extracellular space] → l-cysteine [cytosol] + sodium [cytosol] + l-glutamine [extracellular space]
   Genes: Slc1a5

357. L-serine/L-cysteine Na-dependent exchange (Ser-L in) (SERCYSNaEx)
   l-cysteine [cytosol] + sodium [extracellular space] + l-serine [extracellular space] → l-serine [cytosol] + l-cysteine [extracellular space] + sodium [cytosol]
   Genes: Slc1a5

358. L-serine/L-cysteine Na-dependent exchange (Cys-L in) (CYSSERNaEx)
   l-serine [cytosol] + l-cysteine [extracellular space] + sodium [extracellular space] → l-cysteine [cytosol] + sodium [cytosol] + l-serine [extracellular space]
   Genes: Slc1a5

359. L-cysteine/L-threonine Na-dependent exchange (Thr-L in) (THRCYSNaEx)
   l-cysteine [cytosol] + sodium [extracellular space] + l-threonine [extracellular space] → l-threonine [cytosol] + l-cysteine [extracellular space] + sodium [cytosol]
   Genes: Slc1a5

360. L-cysteine/L-threonine Na-dependent exchange (Cys-L in) (CYSTHRNaEx)
   l-threonine [cytosol] + l-cysteine [extracellular space] + sodium [extracellular space] → l-cysteine [cytosol] + sodium [cytosol] + l-threonine [extracellular space]
   Genes: Slc1a5

361. Amino Acid-Polyamine-Organocation (APC) TCDB:2.A.3.8.1 (r1589)
   l-cysteine [cytosol] + l-serine [extracellular space] ⇌ l-serine [cytosol] + l-cysteine [extracellular space]
   Genes: Slc7a5

362. Amino Acid-Polyamine-Organocation (APC) TCDB:2.A.3.8.1 (r1610)
   l-cysteine [cytosol] + l-tryptophan [extracellular space] ⇌ l-tryptophan [cytosol] + l-cysteine [extracellular space]
   Genes: Slc7a5

363. Amino Acid-Polyamine-Organocation (Apc) Tcdb:2.A.3.8.1 (r1619)
   l-cysteine [cytosol] + l-phenylalanine [extracellular space] ⇌ l-phenylalanine [cytosol] + l-cysteine [extracellular space]
   Genes: Slc7a5

364. Amino Acid-Polyamine-Organocation (APC) TCDB:2.A.3.8.1 (r1627)
   l-cysteine [cytosol] + l-tyrosine [extracellular space] ⇌ l-tyrosine [cytosol] + l-cysteine [extracellular space]
   Genes: Slc7a5

365. Amino Acid-Polyamine-Organocation (APC) TCDB:2.A.3.8.1 (r1635)
   l-leucine [cytosol] + l-cysteine [extracellular space] ⇌ l-cysteine [cytosol] + l-leucine [extracellular space]
   Genes: Slc7a5 and Slc3a2

366. Amino Acid-Polyamine-Organocation (APC) TCDB:2.A.3.8.1 (r1636)
   l-proline [cytosol] + l-cysteine [extracellular space] ⇌ l-cysteine [cytosol] + l-proline [extracellular space]
   Genes: Slc7a5 and Slc3a2

367. Amino Acid-Polyamine-Organocation (APC) TCDB:2.A.3.8.1 (r1638)
   l-valine [cytosol] + l-cysteine [extracellular space] ⇌ l-cysteine [cytosol] + l-valine [extracellular space]
   Genes: Slc7a5 and Slc3a2

368. Amino Acid-Polyamine-Organocation (APC) TCDB:2.A.3.8.1 (r1639)
   l-threonine [cytosol] + l-cysteine [extracellular space] ⇌ l-cysteine [cytosol] + l-threonine [extracellular space]
   Genes: Slc7a5 and Slc3a2

369. Amino Acid-Polyamine-Organocation (APC) TCDB:2.A.3.8.1 (r1640)
   l-homoserine [cytosol] + l-cysteine [extracellular space] ⇌ l-cysteine [cytosol] + l-homoserine [extracellular space]
   Genes: Slc7a5 and Slc3a2

370. Amino Acid-Polyamine-Organocation (APC) TCDB:2.A.3.8.1 (r1641)
   l-isoleucine [cytosol] + l-cysteine [extracellular space] ⇌ l-cysteine [cytosol] + l-isoleucine [extracellular space]
   Genes: Slc7a5 and Slc3a2

371. Y+LAT2 Utilized transport (r1679)
   l-cysteine [cytosol] + glycine [extracellular space] + sodium [extracellular space] → glycine [cytosol] + l-cysteine [extracellular space] + sodium [cytosol]
   Genes: Slc7a6 and Slc3a2

372. Y+LAT2 Utilized transport (r1792)
   glycine [cytosol] + l-cysteine [extracellular space] + sodium [extracellular space] → l-cysteine [cytosol] + glycine [extracellular space] + sodium [cytosol]
   Genes: Slc7a6 and Slc3a2

373. Y+LAT2 Utilized transport (r1739)
   l-cysteine [cytosol] + sodium [extracellular space] + l-methionine [extracellular space] → l-methionine [cytosol] + l-cysteine [extracellular space] + sodium [cytosol]
   Genes: Slc7a6 and Slc3a2

374. Y+LAT2 Utilized transport (r1796)
   l-methionine [cytosol] + l-cysteine [extracellular space] + sodium [extracellular space] → l-cysteine [cytosol] + sodium [cytosol] + l-methionine [extracellular space]
   Genes: Slc7a6 and Slc3a2

375. Y+LAT2 Utilized transport (r1754)
   l-cysteine [cytosol] + sodium [extracellular space] + l-tryptophan [extracellular space] → l-tryptophan [cytosol] + l-cysteine [extracellular space] + sodium [cytosol]
   Genes: Slc7a6 and Slc3a2

376. Y+LAT2 Utilized transport (r1797)
   l-tryptophan [cytosol] + l-cysteine [extracellular space] + sodium [extracellular space] → l-cysteine [cytosol] + sodium [cytosol] + l-tryptophan [extracellular space]
   Genes: Slc7a6 and Slc3a2

377. Y+LAT2 Utilized transport (r1769)
   l-cysteine [cytosol] + sodium [extracellular space] + l-phenylalanine [extracellular space] → l-phenylalanine [cytosol] + l-cysteine [extracellular space] + sodium [cytosol]
   Genes: Slc7a6 and Slc3a2

378. Y+LAT2 Utilized transport (r1798)
   l-phenylalanine [cytosol] + l-cysteine [extracellular space] + sodium [extracellular space] → l-cysteine [cytosol] + sodium [cytosol] + l-phenylalanine [extracellular space]
   Genes: Slc7a6 and Slc3a2

379. Y+LAT2 Utilized transport (r1784)
   l-cysteine [cytosol] + sodium [extracellular space] + l-tyrosine [extracellular space] → l-tyrosine [cytosol] + l-cysteine [extracellular space] + sodium [cytosol]
   Genes: Slc7a6 and Slc3a2

380. Y+LAT2 Utilized transport (r1799)
   l-tyrosine [cytosol] + l-cysteine [extracellular space] + sodium [extracellular space] → l-cysteine [cytosol] + sodium [cytosol] + l-tyrosine [extracellular space]
   Genes: Slc7a6 and Slc3a2

381. Y+LAT2 Utilized transport (r1815)
   l-cysteine [cytosol] + l-leucine [extracellular space] + sodium [extracellular space] → l-leucine [cytosol] + l-cysteine [extracellular space] + sodium [cytosol]
   Genes: Slc7a6 and Slc3a2

382. Y+LAT2 Utilized transport (r1800)
   l-leucine [cytosol] + l-cysteine [extracellular space] + sodium [extracellular space] → l-cysteine [cytosol] + l-leucine [extracellular space] + sodium [cytosol]
   Genes: Slc7a6 and Slc3a2

383. Y+LAT2 Utilized transport (r1830)
   l-cysteine [cytosol] + sodium [extracellular space] + l-proline [extracellular space] → l-proline [cytosol] + l-cysteine [extracellular space] + sodium [cytosol]
   Genes: Slc7a6 and Slc3a2

384. Y+LAT2 Utilized transport (r1801)
   l-proline [cytosol] + l-cysteine [extracellular space] + sodium [extracellular space] → l-cysteine [cytosol] + sodium [cytosol] + l-proline [extracellular space]
   Genes: Slc7a6 and Slc3a2

385. Y+LAT2 Utilized transport (r1860)
   l-cysteine [cytosol] + sodium [extracellular space] + l-valine [extracellular space] → l-valine [cytosol] + l-cysteine [extracellular space] + sodium [cytosol]
   Genes: Slc7a6 and Slc3a2

386. Y+LAT2 Utilized transport (r1803)
   l-valine [cytosol] + l-cysteine [extracellular space] + sodium [extracellular space] → l-cysteine [cytosol] + sodium [cytosol] + l-valine [extracellular space]
   Genes: Slc7a6 and Slc3a2

387. Y+LAT2 Utilized transport (r1890)
   l-cysteine [cytosol] + sodium [extracellular space] + l-homoserine [extracellular space] → l-homoserine [cytosol] + l-cysteine [extracellular space] + sodium [cytosol]
   Genes: Slc7a6 and Slc3a2

388. Y+LAT2 Utilized transport (r1805)
   l-homoserine [cytosol] + l-cysteine [extracellular space] + sodium [extracellular space] → l-cysteine [cytosol] + sodium [cytosol] + l-homoserine [extracellular space]
   Genes: Slc7a6 and Slc3a2

389. Y+LAT2 Utilized transport (r1905)
   l-cysteine [cytosol] + sodium [extracellular space] + l-isoleucine [extracellular space] → l-isoleucine [cytosol] + l-cysteine [extracellular space] + sodium [cytosol]
   Genes: Slc7a6 and Slc3a2

390. Y+LAT2 Utilized transport (r1806)
   l-isoleucine [cytosol] + l-cysteine [extracellular space] + sodium [extracellular space] → l-cysteine [cytosol] + sodium [cytosol] + l-isoleucine [extracellular space]
   Genes: Slc7a6 and Slc3a2

391. Amino Acid-Polyamine-Organocation (APC) TCDB:2.A.3.8.15 (r2000)
   l-cysteine [cytosol] + l-lysinium(1+) [extracellular space] → l-lysinium(1+) [cytosol] + l-cysteine [extracellular space]
   Genes: (Slc7a6 or Slc7a9) and Slc3a2

392. Y+LAT2 Utilized transport (r1952)
   l-lysinium(1+) [cytosol] + l-cysteine [extracellular space] + sodium [extracellular space] → l-cysteine [cytosol] + sodium [cytosol] + l-lysinium(1+) [extracellular space]
   Genes: Slc7a6 and Slc3a2

393. Amino Acid-Polyamine-Organocation (APC) TCDB:2.A.3.8.15 (r2032)
   ornithine [extracellular space] + l-cysteine [cytosol] → ornithine [cytosol] + l-cysteine [extracellular space]
   Genes: (Slc7a6 or Slc7a9) and Slc3a2

394. Y+LAT2 Utilized transport (r1954)
   ornithine [cytosol] + l-cysteine [extracellular space] + sodium [extracellular space] → ornithine [extracellular space] + l-cysteine [cytosol] + sodium [cytosol]
   Genes: Slc7a6 and Slc3a2

395. Amino Acid-Polyamine-Organocation (APC) TCDB:2.A.3.8.15 (r2048)
   l-cysteine [cytosol] + l-histidine [extracellular space] → l-histidine [cytosol] + l-cysteine [extracellular space]
   Genes: (Slc7a6 or Slc7a9) and Slc3a2

396. Y+LAT2 Utilized transport (r1955)
   l-histidine [cytosol] + l-cysteine [extracellular space] + sodium [extracellular space] → l-cysteine [cytosol] + sodium [cytosol] + l-histidine [extracellular space]
   Genes: Slc7a6 and Slc3a2

397. Transport of L-Histidine by Y+ Transporter (HISCAT1)
   l-histidine [cytosol] ⇌ l-histidine [extracellular space]
   Genes: Slc7a5 and Slc3a2

398. L-histidine transport in via sodium symport (HISt4)
   sodium [extracellular space] + l-histidine [extracellular space] → l-histidine [cytosol] + sodium [cytosol]
   Genes: Slc38a1 or Slc38a2 or Slc38a4

399. L-histidine transport via diffusion and Transport of L-Histidine by y+ transporter (HISCAT1) (HIStiDF)
   l-histidine [extracellular space] ⇌ l-histidine [cytosol]
   Genes: Slc7a5 and Slc3a2

400. Y+LAT2 Utilized transport (r1665)
   l-histidine [cytosol] + l-lysinium(1+) [extracellular space] ⇌ l-lysinium(1+) [cytosol] + l-histidine [extracellular space]
   Genes: Slc7a6 and Slc3a2

401. Y+LAT2 Utilized transport (r1670)
   ornithine [extracellular space] + l-histidine [cytosol] ⇌ ornithine [cytosol] + l-histidine [extracellular space]
   Genes: Slc7a6 and Slc3a2

402. Amino Acid-Polyamine-Organocation (APC) TCDB:2.A.3.8.15 (r2040)
   glycine [cytosol] + l-histidine [extracellular space] → l-histidine [cytosol] + glycine [extracellular space]
   Genes: (Slc7a6 or Slc7a9) and Slc3a2

403. glycine transport via sodium symport (GLYt4)
   glycine [extracellular space] + sodium [extracellular space] → glycine [cytosol] + sodium [cytosol]
   Genes: Slc38a1 or Slc38a2 or Slc38a4

404. Amino Acid-Polyamine-Organocation (APC) TCDB:2.A.3.8.1 (r1546)
   l-methionine [cytosol] + glycine [extracellular space] ⇌ glycine [cytosol] + l-methionine [extracellular space]
   Genes: Slc7a5

405. Amino Acid-Polyamine-Organocation (APC) TCDB:2.A.3.8.1 (r1547)
   l-tryptophan [cytosol] + glycine [extracellular space] ⇌ glycine [cytosol] + l-tryptophan [extracellular space]
   Genes: Slc7a5

406. Amino Acid-Polyamine-Organocation (APC) TCDB:2.A.3.8.1 (r1549)
   l-tyrosine [cytosol] + glycine [extracellular space] ⇌ glycine [cytosol] + l-tyrosine [extracellular space]
   Genes: Slc7a5

407. Amino Acid-Polyamine-Organocation (APC) TCDB:2.A.3.8.1 (r1551)
   l-leucine [cytosol] + glycine [extracellular space] ⇌ glycine [cytosol] + l-leucine [extracellular space]
   Genes: Slc7a5

408. Amino Acid-Polyamine-Organocation (APC) TCDB:2.A.3.8.1 (r1552)
   l-proline [cytosol] + glycine [extracellular space] ⇌ glycine [cytosol] + l-proline [extracellular space]
   Genes: Slc7a5

409. Amino Acid-Polyamine-Organocation (APC) TCDB:2.A.3.8.1 (r1554)
   l-valine [cytosol] + glycine [extracellular space] ⇌ glycine [cytosol] + l-valine [extracellular space]
   Genes: Slc7a5

410. Amino Acid-Polyamine-Organocation (APC) TCDB:2.A.3.8.1 (r1557)
   l-isoleucine [cytosol] + glycine [extracellular space] ⇌ glycine [cytosol] + l-isoleucine [extracellular space]
   Genes: Slc7a5

411. Y+LAT2 Utilized transport (r1702)
   glycine [cytosol] + sodium [extracellular space] + l-glutamine [extracellular space] → l-glutamine [cytosol] + glycine [extracellular space] + sodium [cytosol]
   Genes: Slc7a6 and Slc3a2

412. L-serine/L-glutamine Na-dependent exchange (Ser-L in) (SERGLNNaEx)
   l-glutamine [cytosol] + sodium [extracellular space] + l-serine [extracellular space] → l-serine [cytosol] + sodium [cytosol] + l-glutamine [extracellular space]
   Genes: Slc1a5

413. L-serine/L-glutamine Na-dependent exchange (Gln-L in) (GLNSERNaEx)
   l-serine [cytosol] + sodium [extracellular space] + l-glutamine [extracellular space] → l-glutamine [cytosol] + sodium [cytosol] + l-serine [extracellular space]
   Genes: Slc1a5

414. L-threonine/L-glutamine Na-dependent exchange (Thr-L in) (THRGLNNaEx)
   l-glutamine [cytosol] + sodium [extracellular space] + l-threonine [extracellular space] → l-threonine [cytosol] + sodium [cytosol] + l-glutamine [extracellular space]
   Genes: Slc1a5

415. L-glutamine transport via sodium symport (GLNt4)
   sodium [extracellular space] + l-glutamine [extracellular space] → l-glutamine [cytosol] + sodium [cytosol]
   Genes: Slc38a1 or Slc38a2 or Slc38a4

416. Amino Acid-Polyamine-Organocation (APC) TCDB:2.A.3.8.1 (r1573)
   l-methionine [cytosol] + l-glutamine [extracellular space] ⇌ l-glutamine [cytosol] + l-methionine [extracellular space]
   Genes: Slc7a5

417. Amino Acid-Polyamine-Organocation (APC) TCDB:2.A.3.8.1 (r1574)
   l-tryptophan [cytosol] + l-glutamine [extracellular space] ⇌ l-glutamine [cytosol] + l-tryptophan [extracellular space]
   Genes: Slc7a5

418. Amino Acid-Polyamine-Organocation (APC) TCDB:2.A.3.8.1 (r1576)
   l-tyrosine [cytosol] + l-glutamine [extracellular space] ⇌ l-glutamine [cytosol] + l-tyrosine [extracellular space]
   Genes: Slc7a5

419. Amino Acid-Polyamine-Organocation (APC) TCDB:2.A.3.8.1 (r1578)
   l-leucine [cytosol] + l-glutamine [extracellular space] ⇌ l-glutamine [cytosol] + l-leucine [extracellular space]
   Genes: Slc7a5

420. Amino Acid-Polyamine-Organocation (APC) TCDB:2.A.3.8.1 (r1579)
   l-proline [cytosol] + l-glutamine [extracellular space] ⇌ l-glutamine [cytosol] + l-proline [extracellular space]
   Genes: Slc7a5

421. Amino Acid-Polyamine-Organocation (APC) TCDB:2.A.3.8.1 (r1581)
   l-valine [cytosol] + l-glutamine [extracellular space] ⇌ l-glutamine [cytosol] + l-valine [extracellular space]
   Genes: Slc7a5

422. Amino Acid-Polyamine-Organocation (APC) TCDB:2.A.3.8.1 (r1583)
   l-homoserine [cytosol] + l-glutamine [extracellular space] ⇌ l-glutamine [cytosol] + l-homoserine [extracellular space]
   Genes: Slc7a5

423. Amino Acid-Polyamine-Organocation (APC) TCDB:2.A.3.8.1 (r1584)
   l-isoleucine [cytosol] + l-glutamine [extracellular space] ⇌ l-glutamine [cytosol] + l-isoleucine [extracellular space]
   Genes: Slc7a5